UO_31 (SysBioChalmers/EnzymeConstrained_humanModels): genome-scale metabolic model of Homo sapiens
File UO_31.mat in the GitHub repository SysBioChalmers/EnzymeConstrained_humanModels.
Automatically generated model for ACH_000428

The model has 6899 reactions, 5554 metabolites and 2180 genes. Metabolites by compartment: cytosol 1895, mitochondria 756, extracellular 634, boundary 630, endoplasmic reticulum 599, peroxisome 384, lysosome 336, Golgi apparatus 219, nucleus 100, inner mitochondria 1.

Subsystems (reactions, genes):
- Transport reactions: 1762, 357
- Exchange/demand reactions: 622, 0
- Fatty acid oxidation: 375, 56
- Leukotriene metabolism: 155, 121
- Formation and hydrolysis of cholesterol esters: 132, 2
- Carnitine shuttle (endoplasmic reticular): 131, 6
- Drug metabolism: 128, 26
- Nucleotide metabolism: 112, 132
- Carnitine shuttle (mitochondrial): 109, 7
- Bile acid biosynthesis: 98, 57
- Sphingolipid metabolism: 93, 104
- Purine metabolism: 86, 93
- Inositol phosphate metabolism: 81, 88
- Arachidonic acid metabolism: 79, 56
- Glycerophospholipid metabolism: 78, 76
- Keratan sulfate degradation: 76, 13
- Glycerolipid metabolism: 72, 38
- N-glycan metabolism: 69, 62
- Fatty acid activation (cytosolic): 67, 7
- Pyrimidine metabolism: 65, 60
- Omega-3 fatty acid metabolism: 64, 38
- Acyl-CoA hydrolysis: 61, 5
- Beta oxidation of even-chain fatty acids (mitochondrial): 59, 12
- Keratan sulfate biosynthesis: 59, 18
- Phenylalanine, tyrosine and tryptophan biosynthesis: 58, 55
- Folate metabolism: 57, 15
- Fatty acid activation (endoplasmic reticular): 55, 6
- Carnitine shuttle (cytosolic): 55, 2
- Estrogen metabolism: 53, 30
- Fatty acid biosynthesis: 50, 16
- Retinol metabolism: 50, 27
- Metabolism of xenobiotics by cytochrome P450: 50, 32
- Beta oxidation of even-chain fatty acids (peroxisomal): 48, 9
- Cholesterol metabolism: 48, 24
- Arginine and proline metabolism: 47, 37
- Glycine, serine and threonine metabolism: 44, 32
- Valine, leucine, and isoleucine metabolism: 43, 42
- Tricarboxylic acid cycle and glyoxylate/dicarboxylate metabolism: 42, 41
- Chondroitin / heparan sulfate biosynthesis: 40, 27
- Chondroitin sulfate degradation: 40, 13
- Miscellaneous: 39, 37
- Beta oxidation of unsaturated fatty acids (n-9) (peroxisomal): 38, 9
- Beta oxidation of odd-chain fatty acids (mitochondrial): 38, 11
- Vitamin E metabolism: 38, 28
- Glycolysis / Gluconeogenesis: 37, 53
- Omega-6 fatty acid metabolism: 37, 34
- Starch and sucrose metabolism: 35, 17
- Steroid metabolism: 33, 35
- Fatty acid biosynthesis (unsaturated): 32, 12
- Prostaglandin biosynthesis: 32, 28
- Alanine, aspartate and glutamate metabolism: 31, 27
- Cysteine and methionine metabolism: 31, 30
- Fatty acid biosynthesis (even-chain): 30, 6
- Nicotinate and nicotinamide metabolism: 30, 32
- Fatty acid biosynthesis (odd-chain): 29, 1
- Glycosylphosphatidylinositol (GPI)-anchor biosynthesis: 29, 24
- Heparan sulfate degradation: 29, 11
- Pyruvate metabolism: 27, 32
- Pentose phosphate pathway: 27, 23
- Cholesterol biosynthesis 1 (Bloch pathway): 27, 17
- Lysine metabolism: 24, 46
- Biopterin metabolism: 24, 6
- Tyrosine metabolism: 23, 17
- Glycosphingolipid biosynthesis-ganglio series: 23, 16
- Beta oxidation of poly-unsaturated fatty acids (mitochondrial): 22, 11
- Amino sugar and nucleotide sugar metabolism: 21, 24
- Beta oxidation of phytanic acid (peroxisomal): 21, 18
- Beta oxidation of unsaturated fatty acids (n-9) (mitochondrial): 21, 13
- Vitamin D metabolism: 21, 5
- Aminoacyl-tRNA biosynthesis: 20, 20
- Fatty acid elongation (even-chain): 20, 12
- Linoleate metabolism: 20, 13
- Acylglycerides metabolism: 20, 24
- Glycosphingolipid biosynthesis-lacto and neolacto series: 20, 15
- Beta oxidation of di-unsaturated fatty acids (n-6) (peroxisomal): 19, 11
- Beta oxidation of di-unsaturated fatty acids (n-6) (mitochondrial): 19, 15
- Glutathione metabolism: 17, 24
- Beta oxidation of unsaturated fatty acids (n-7) (mitochondrial): 17, 13
- Glycosphingolipid metabolism: 17, 54
- Pantothenate and CoA biosynthesis: 17, 12
- Propanoate metabolism: 16, 34
- Cholesterol biosynthesis 3 (Kandustch-Russell pathway): 16, 8
- Porphyrin metabolism: 16, 15
- Fructose and mannose metabolism: 15, 21
- Isolated: 15, 374
- Galactose metabolism: 14, 20
- Eicosanoid metabolism: 14, 16
- Blood group biosynthesis: 14, 8
- Biotin metabolism: 14, 4
- Pentose and glucuronate interconversions: 13, 13
- Beta oxidation of branched-chain fatty acids (mitochondrial): 13, 9
- Androgen metabolism: 13, 12
- Fatty acid elongation (odd-chain): 12, 12
- Fatty acid desaturation (even-chain): 12, 5
- Vitamin B6 metabolism: 11, 7
- Beta-alanine metabolism: 10, 13
- O-glycan metabolism: 10, 22
- Bile acid recycling: 10, 7
- Oxidative phosphorylation: 9, 100
- Terpenoid backbone biosynthesis: 9, 7
- Glycosphingolipid biosynthesis-globo series: 9, 12
- Pool reactions: 9, 13
- Ubiquinone synthesis: 9, 3
- Metabolism of other amino acids: 8, 7
- Protein assembly: 8, 5
- Carnitine shuttle (peroxisomal): 8, 6
- Beta oxidation of unsaturated fatty acids (n-7) (peroxisomal): 8, 9
- Ether lipid metabolism: 8, 23
- Butanoate metabolism: 7, 15
- Histidine metabolism: 7, 27
- Protein modification: 7, 131
- ROS detoxification: 7, 4
- Artificial reactions: 6, 0
- Phosphatidylinositol phosphate metabolism: 6, 9
- Tryptophan metabolism: 5, 12
- Protein degradation: 5, 13
- Sulfur metabolism: 5, 6
- Riboflavin metabolism: 5, 8
- Serotonin and melatonin biosynthesis: 5, 11
- Thiamine metabolism: 5, 3
- C5-branched dibasic acid metabolism: 4, 3
- Cholesterol biosynthesis 2: 4, 3
- Ascorbate and aldarate metabolism: 4, 8
- Vitamin A metabolism: 4, 3
- Glucocorticoid biosynthesis: 3, 2
- Vitamin B12 metabolism: 3, 2
- Fatty acid desaturation (odd-chain): 2, 2
- Heme synthesis: 2, 2
- Heme degradation: 2, 2
- Peptide metabolism: 2, 0
- Nitrogen metabolism: 1, 5
- Lipoic acid metabolism: 1, 1
- Beta oxidation of odd-chain fatty acids (peroxisomal): 1, 0
- Phenylalanine metabolism: 1, 1
- Urea cycle: 1, 1
- Vitamin B2 metabolism: 1, 1
- CoA synthesis: 1, 1
- Xenobiotics metabolism: 1, 0

Biomass reaction Protein pool for biomass reaction: 0.0721 glycyl-tRNA(gly) + 0.0801 L-alanyl-tRNA(ala) + 0.0512 L-arginyl-tRNA(arg) + 0.0375 L-asparaginyl-tRNA(asn) + 0.0556 L-aspartyl-tRNA(asp) + 0.0183 L-cysteinyl-tRNA(cys) + 0.0428 L-glutaminyl-tRNA(gln) + 0.0783 L-glutamyl-tRNA(glu) + 0.0228 L-histidyl-tRNA(his) + 0.0442 L-isoleucyl-tRNA(ile) + 0.0911 L-leucyl-tRNA(leu) + 0.0719 L-lysyl-tRNA(lys) + 0.0222 L-methionyl-tRNA(met) + 0.0368 L-phenylalanyl-tRNA(phe) + 0.051 L-prolyl-tRNA(pro) + 0.0661 L-seryl-tRNA(ser) + 0.0535 L-threonyl-tRNA(thr) + 0.0098 L-tryptophanyl-tRNA(trp) + 0.0281 L-tyrosyl-tRNA(tyr) + 0.0667 L-valyl-tRNA(val) => 0.0801 tRNA(ala) + 0.0512 tRNA(arg) + 0.0375 tRNA(asn) + 0.0556 tRNA(asp) + 0.0183 tRNA(cys) + 0.0428 tRNA(gln) + 0.0783 tRNA(glu) + 0.0721 tRNA(gly) + 0.0228 tRNA(his) + 0.0442 tRNA(ile) + 0.0911 tRNA(leu) + 0.0719 tRNA(lys) + 0.0222 tRNA(met) + 0.0368 tRNA(phe) + 0.051 tRNA(pro) + 0.0661 tRNA(ser) + 0.0535 tRNA(thr) + 0.0098 tRNA(trp) + 0.0281 tRNA(tyr) + 0.0667 tRNA(val) + protein pool biomass

Biomass reaction Lipid pool for biomass reaction: 0.1155 cholesterol + 0.0115 cholesterol-ester pool + 0.0205 CL pool + 0.5029 PC-LD pool + 0.1905 PE-LD pool + 0.0692 PI pool + 0.019 PS-LD pool + 0.0613 SM pool + 0.0096 PG-CL pool => lipid pool biomass